Citrate cycle (TCA cycle) in Gardnerella vaginalis
Subsystem of 2702.333 (emmamglass/Gardnerella_Pangenome), a genome-scale metabolic model of Gardnerella vaginalis. It holds 3 reactions and 4 genes.
The model file names no subsystems; reactions are grouped by the subsystem or pathway that their identifiers have in BiGG, VMH, KEGG or MetaCyc, so a group may be only a fragment of its pathway.
Gene identifiers with a prefix, such as ccv:CCV52592_0433, appear to be sequence matches in KEGG and can belong to other species.

reaction | equation | compartment | EC | gene rule | PMID
rxn33856_c: Fumarate Hydratase | L-Malate <=> Fumarate + H2O | cytosol | 4.2.1.2 | ccv:CCV52592_0433 | -
rxn30643_c: Complex_II | Succinate + Q <=> QH2 + Fumarate | cytosol | 1.3.5.1 | gva:HMPREF0424_0636 or gva:HMPREF0424_0867 | -
rxn34245_c: Malate Dehydrogenase (Nad) | NAD + L-Malate <=> NADH + Oxaloacetate + H+ | cytosol | 1.1.1.299, 1.1.1.37 | gva:HMPREF0424_0584 | -